One subsystem of Model Exported from COBRA Toolbox (hongzhonglu/yeast_GEM_multi_omics_analysis), a genome-scale metabolic model of Saccharomyces cerevisiae S288C: 6 reactions and 2 genes.

reaction | equation | compartment | EC | gene rule | PMID
catalase | 2 hydrogen peroxide => 2 H2O + oxygen | cytoplasm | - | CTT1 | -
formate dehydrogenase | formate + NAD => carbon dioxide + NADH | cytoplasm | - | FDH1 | -
2-phosphoglycolate phosphohydrolase | H2O + 2-phosphoglycolate => phosphate + glycolate | cytoplasm | - | - | -
3-oxalomalate glyoxylate-lyase (oxaloacetate-forming) | 3-oxalomalate(3-) <=> glyoxylate + oxaloacetate | cytoplasm | - | - | -
seed:rxn00681 | coenzyme A + H+ + 2-hydroxyglutarate <=> glyoxylate + H2O + propionyl-CoA | cytoplasm | - | - | -
malate/beta-methylmalate synthase | glyoxylate + H2O + propionyl-CoA => coenzyme A + H+ + (2R,3S)-3-methylmalate | cytoplasm | - | - | -

Genes: CTT1, FDH1

Subsystem: Glyoxylate and dicarboxylate metabolism